Transport, Inner Membrane in Fibrobacter succinogenes subsp. succinogenes S85
Subsystem of KBase model GCF_000146505.1, a genome-scale metabolic model of Fibrobacter succinogenes subsp. succinogenes S85. It holds 28 reactions and 10 genes.
The model file names no subsystems; reactions are grouped by the subsystem or pathway that their identifiers have in BiGG, VMH, KEGG or MetaCyc, so a group may be only a fragment of its pathway.

1. ornithine transport via ABC system, EC 3.6.3.21
   H2O [cytosol] + ATP [cytosol] + Ornithine [extracellular space] => ADP [cytosol] + Phosphate [cytosol] + Ornithine [cytosol] + H+ [cytosol]
   Genes: FSU_RS01635

2. Cob(1)alamin transport via ABC system, EC 3.6.3.33
   H2O [cytosol] + ATP [cytosol] + Cbl [extracellular space] => ADP [cytosol] + Phosphate [cytosol] + H+ [cytosol] + Cbl [cytosol]
   Genes: FSU_RS02865

3. D-glucosamine transport via PEP:Pyr PTS
   Phosphoenolpyruvate [cytosol] + GLUM [extracellular space] <=> Pyruvate [cytosol] + D-Glucosamine phosphate [cytosol]
   Genes: FSU_RS06890

4. D-fructose transport via PEP:Pyr PTS
   Phosphoenolpyruvate [cytosol] + D-Fructose [extracellular space] <=> Pyruvate [cytosol] + D-fructose-1-phosphate [cytosol]
   Genes: FSU_RS06890

5. mannitol transport via PEP:Pyr PTS
   Phosphoenolpyruvate [cytosol] + D-Mannitol [extracellular space] <=> Pyruvate [cytosol] + D-mannitol-1-phosphate [cytosol]
   Genes: FSU_RS06890

6. maltose transport via PEP:Pyr PTS
   Phosphoenolpyruvate [cytosol] + Maltose [extracellular space] <=> Pyruvate [cytosol] + maltose-6-phosphate [cytosol]
   Genes: FSU_RS06890

7. sucrose transport via PEP:Pyr PTS
   Phosphoenolpyruvate [cytosol] + Sucrose [extracellular space] <=> Pyruvate [cytosol] + 6-Phosphosucrose [cytosol]
   Genes: FSU_RS06890

8. Galactitol transport via PEP:Pyr PTS
   Phosphoenolpyruvate [cytosol] + Dulcose [extracellular space] <=> Pyruvate [cytosol] + Galactitol 1-phosphate [cytosol]
   Genes: FSU_RS06890

9. N-Acetyl-D-glucosamine transport via PEP:Pyr PTS
   Phosphoenolpyruvate [cytosol] + N-Acetyl-D-glucosamine [extracellular space] <=> Pyruvate [cytosol] + N-Acetyl-D-glucosamine 6-phosphate [cytosol]
   Genes: FSU_RS06890

10. arbutin transport via PEP:Pyr PTS
   Phosphoenolpyruvate [cytosol] + Ursin [extracellular space] <=> Pyruvate [cytosol] + Arbutin-6P [cytosol]
   Genes: FSU_RS06890

11. D-sorbitol transport via PEP:Pyr PTS
   Phosphoenolpyruvate [cytosol] + Sorbitol [extracellular space] <=> Pyruvate [cytosol] + Sorbitol 6-phosphate [cytosol]
   Genes: FSU_RS06890

12. D-mannose transport via PEP:Pyr PTS
   Phosphoenolpyruvate [cytosol] + D-Mannose [extracellular space] <=> Pyruvate [cytosol] + D-mannose-6-phosphate [cytosol]
   Genes: FSU_RS06890

13. D-glucose transport via PEP:Pyr PTS
   D-Glucose [extracellular space] + Phosphoenolpyruvate [cytosol] <=> Pyruvate [cytosol] + D-glucose-6-phosphate [cytosol]
   Genes: FSU_RS06890

14. trehalose transport via PEP:Pyr PTS
   Phosphoenolpyruvate [cytosol] + TRHL [extracellular space] <=> Pyruvate [cytosol] + Trehalose 6-phosphate [cytosol]
   Genes: FSU_RS06890

15. nonpolar-amino-acid-transporting ATPase, EC 3.6.3.22
   H2O [cytosol] + ATP [cytosol] + L-Methionine [extracellular space] => ADP [cytosol] + Phosphate [cytosol] + L-Methionine [cytosol] + H+ [cytosol]
   Genes: FSU_RS07060 and FSU_RS07070

16. ethanesulfonate transport via ABC system
   H2O [cytosol] + ATP [cytosol] + ethanesulfonate [extracellular space] => ADP [cytosol] + Phosphate [cytosol] + H+ [cytosol] + ethanesulfonate [cytosol]
   Genes: FSU_RS07370

17. ATP phosphohydrolase (taurine-importing), EC 3.6.3.36, 3.A.1.17.-
   H2O [cytosol] + ATP [cytosol] + Taurine [extracellular space] => ADP [cytosol] + Phosphate [cytosol] + H+ [cytosol] + Taurine [cytosol]
   Genes: FSU_RS07370 or FSU_RS07355

18. spermidine transport via ABC system, EC 3.6.3.31
   H2O [cytosol] + ATP [cytosol] + Spermidine [extracellular space] => ADP [cytosol] + Phosphate [cytosol] + H+ [cytosol] + Spermidine [cytosol]
   Genes: FSU_RS13680

19. D-methionine transport via ABC system, EC 7.4.2.j
   H2O [cytosol] + ATP [cytosol] + D-Methionine [extracellular space] => ADP [cytosol] + Phosphate [cytosol] + H+ [cytosol] + D-Methionine [cytosol]
   Genes: FSU_RS07060 and FSU_RS07070

20. ATP phosphohydrolase (polar-amino-acid-importing), EC 3.6.3.21
   H2O [cytosol] + ATP [cytosol] + L-Lysine [extracellular space] => ADP [cytosol] + Phosphate [cytosol] + L-Lysine [cytosol] + H+ [cytosol]
   Genes: FSU_RS01635

21. putrescine transport via ABC system, EC 3.6.3.31
   H2O [cytosol] + ATP [cytosol] + Putrescine [extracellular space] => ADP [cytosol] + Phosphate [cytosol] + H+ [cytosol] + Putrescine [cytosol]
   Genes: FSU_RS13680

22. Isethionate transport via ABC system
   H2O [cytosol] + ATP [cytosol] + Isethionate [extracellular space] => ADP [cytosol] + Phosphate [cytosol] + H+ [cytosol] + Isethionate [cytosol]
   Genes: FSU_RS07370

23. butanesulfonate transport via ABC system
   H2O [cytosol] + ATP [cytosol] + butanesulfonate [extracellular space] => ADP [cytosol] + Phosphate [cytosol] + H+ [cytosol] + butanesulfonate [cytosol]
   Genes: FSU_RS07370

24. formate transport in via proton symport
   Formate [extracellular space] + H+ [extracellular space] <=> Formate [cytosol] + H+ [cytosol]
   Genes: FSU_RS00935

25. sulfoacetate transport via ABC system
   H2O [cytosol] + ATP [cytosol] + Sulfoacetate [extracellular space] => ADP [cytosol] + Phosphate [cytosol] + H+ [cytosol] + Sulfoacetate [cytosol]
   Genes: FSU_RS07370

26. methanesulfonate transport via ABC system
   H2O [cytosol] + ATP [cytosol] + methanesulfonate [extracellular space] => ADP [cytosol] + Phosphate [cytosol] + H+ [cytosol] + methanesulfonate [cytosol]
   Genes: FSU_RS07370

27. ATP phosphohydrolase (polar-amino-acid-importing), EC 3.6.3.21, 7.4.2.1
   H2O [cytosol] + ATP [cytosol] + L-Glutamine [extracellular space] => ADP [cytosol] + Phosphate [cytosol] + L-Glutamine [cytosol] + H+ [cytosol]
   Genes: FSU_RS00125

28. manganese transport in via proton symport, EC 2.A.55.-.-
   Mn2+ [extracellular space] + H+ [extracellular space] => Mn2+ [cytosol] + H+ [cytosol]

Genes: FSU_RS01635, FSU_RS02865, FSU_RS06890, FSU_RS07060, FSU_RS07070, FSU_RS07370, FSU_RS07355, FSU_RS13680, FSU_RS00935, FSU_RS00125